TBepi2057_SEED_model (celawson87/reverseEcology), a genome-scale metabolic model of an organism or community that the file does not name: subsystems with one or two reactions
The model file names no subsystems; reactions are grouped by the subsystem or pathway that their identifiers have in BiGG, VMH, KEGG or MetaCyc, so a group may be only a fragment of its pathway.

Pentose and glucuronate interconversions
- Xylose <=> D-Lyxulose in the cytosol_0. D-Xylose ketol-isomerase (EC 5.3.1.5), encoded by kb|g.261663.CDS.311.
- ATP + D-Lyxulose <=> D-Xylulose5-phosphate + ADP in the cytosol_0. ATP:D-xylulose 5-phosphotransferase (EC 2.7.1.17), encoded by kb|g.261663.CDS.312.

L-idonate degradation
- L-Idonate + NADP <=> H+ + 5-Dehydrogluconate + NADPH in the cytosol_0. L-Idonate:NADP oxidoreductase (EC 1.1.1.128), encoded by kb|g.261663.CDS.180.
- L-Idonate + NAD <=> H+ + NADH + 5-Dehydrogluconate in the cytosol_0. L-Idonate:NAD oxidoreductase (EC 1.1.1.264), encoded by kb|g.261663.CDS.180.

Phenylalanine metabolism
- H+ + L-Phenylalanine => Phenethylamine + CO2 in the cytosol_0. L-Phenylalanine carboxy-lyase (EC 4.1.1.53), encoded by kb|g.261663.CDS.337.
- L-Phenylalanine + 2-Oxoglutarate <=> Phenylpyruvate + L-Glutamate in the cytosol_0. L-Phenylalanine:2-oxoglutarate aminotransferase (EC 2.6.1.58), encoded by kb|g.261663.CDS.248 and unknown gene.

Streptomycin biosynthesis
- Inositol 3-phosphate + H2O => L-Inositol + H+ + Phosphate in the cytosol_0. 1D-myo-Inositol 3-phosphate phosphahydrolase (EC 3.1.3.25), encoded by kb|g.261663.CDS.282.

Thiamine metabolism
- Glyceraldehyde3-phosphate + H+ + Pyruvate => 1-deoxy-D-xylulose5-phosphate + CO2 in the cytosol_0. 1-Deoxy-D-xylulose-5-phosphate pyruvate-lyase (carboxylating) (EC 2.2.1.7), encoded by kb|g.261663.CDS.15.

pentose phosphate pathway (oxidative branch) I
- NADP + D-glucose-6-phosphate <=> H+ + 6-phospho-D-glucono-1-5-lactone + NADPH in the cytosol_0. D-Glucose-6-phosphate:NADP+ 1-oxoreductase (EC 1.1.1.49), encoded by kb|g.261663.CDS.512.

Methane metabolism
- ATP + D-fructose-6-phosphate <=> ADP + D-fructose-1,6-bisphosphate in the cytosol_0. ATP:D-fructose-6-phosphate 1-phosphotransferase (EC 2.7.1.11), encoded by kb|g.261663.CDS.291.
- D-fructose-1,6-bisphosphate <=> Glyceraldehyde3-phosphate + Glycerone-phosphate in the cytosol_0. D-Fructose-1,6-bisphosphate D-glyceraldehyde-3-phosphate-lyase (EC 4.1.2.13), encoded by kb|g.261663.CDS.55.

Pyruvate metabolism
- H2O + (R)-S-Lactoylglutathione => H+ + GSH + D-Lactate in the cytosol_0. S-(2-Hydroxyacyl)glutathione hydrolase (EC 3.1.2.6), encoded by kb|g.261663.CDS.809 or kb|g.261663.CDS.793.
- 2 H+ + Oxaloacetate + Phosphate <=> H2O + CO2 + Phosphoenolpyruvate in the cytosol_0. Orthophosphate:oxaloacetate carboxyl-lyase (phosphorylating) (EC 4.1.1.31), encoded by kb|g.261663.CDS.459.

superpathway of chorismate metabolism
- H2O + GTP => H+ + 7,8-Dihydroneopterin 3'-triphosphate + Formate in the cytosol_0. GTP 7,8-8,9-dihydrolase (EC 3.5.4.16), encoded by kb|g.261663.CDS.641.

Inositol phosphate metabolism
- H2O + Inositol 4-phosphate => L-Inositol + H+ + Phosphate in the cytosol_0. myo-Inositol 4-phosphate phosphahydrolase (EC 3.1.3.25), encoded by kb|g.261663.CDS.282.
- Inositol 1-phosphate + H2O => L-Inositol + H+ + Phosphate in the cytosol_0. myo-Inositol 1-phosphate phosphahydrolase (EC 3.1.3.25), encoded by kb|g.261663.CDS.282.

Riboflavin metabolism
- ATP + Riboflavin <=> FMN + ADP in the cytosol_0. ATP:riboflavin 5'-phosphotransferase (EC 2.7.1.26), encoded by (kb|g.261663.CDS.116 or kb|g.261663.CDS.726) and (kb|g.261663.CDS.116 or kb|g.261663.CDS.726).
- ATP + FMN => FAD + PPi in the cytosol_0. ATP:FMN adenylyltransferase (EC 2.7.7.2), encoded by (kb|g.261663.CDS.116 or kb|g.261663.CDS.726) and (kb|g.261663.CDS.116 or kb|g.261663.CDS.726).

beta-Alanine metabolism
- beta-Alanine + ATP + Pantoate => AMP + PAN + PPi in the cytosol_0. Pantoate beta alanine ligase AMP forming (EC 6.3.2.1), encoded by kb|g.261663.CDS.637.

Starch and sucrose metabolism
- H2O + CELB => 2 D-Glucose in the cytosol_0. 1,4-beta-D-Glucan glucohydrolase (EC 3.2.1.21), encoded by kb|g.261663.CDS.319.
- H2O + CELB => 2 beta-D-Glucose in the cytosol_0. beta-D-Glucoside glucohydrolase (EC 3.2.1.21), encoded by kb|g.261663.CDS.319.

Glycerolipid metabolism
- NAD + Glycerol <=> H+ + NADH + D-Glyceraldehyde in the cytosol_0. Glycerol:NAD+ oxidoreductase (EC 1.1.1.1), encoded by kb|g.261663.CDS.145.
- H2O + NAD + D-Glyceraldehyde => 2 H+ + NADH + Glycerate in the cytosol_0. D-Glyceraldehyde:NAD+ oxidoreductase (EC 1.2.1.3), encoded by kb|g.261663.CDS.276.

Glutathione metabolism
- H2O + Cys-Gly <=> L-Cysteine + Glycine in the cytosol_0. membrane alanyl aminopeptidase (EC 3.4.13.3), encoded by kb|g.261663.CDS.828 or (kb|g.261663.CDS.688 or kb|g.261663.CDS.348).

Porphyrin and chlorophyll metabolism
- 5-Aminolevulinate <=> L-Glutamate1-semialdehyde in the cytosol_0. (S)-4-Amino-5-oxopentanoate 4,5-aminomutase (EC 5.4.3.8), encoded by kb|g.261663.CDS.38.
- 2 H+ + CoproporphyrinogenIII + O2 <=> 2 H2O + 2 CO2 + ProtoporphyrinogenIX in the cytosol_0. Coproporphyrinogen:oxygen oxidoreductase(decarboxylating) (EC 1.3.3.3), encoded by kb|g.261663.CDS.743.

Fructose and mannose metabolism
- D-fructose-1-phosphate <=> D-Glyceraldehyde + Glycerone-phosphate in the cytosol_0. D-Fructose 1-phosphate D-glyceraldehyde-3-phosphate-lyase (EC 4.1.2.13), encoded by kb|g.261663.CDS.55.
- D-mannose-6-phosphate <=> D-Mannose1-phosphate in the cytosol_0. D-Mannose 6-phosphate 1,6-phosphomutase (EC 5.4.2.8), encoded by kb|g.261663.CDS.543 or kb|g.261663.CDS.495.

Tyrosine metabolism
- H+ + L-Tyrosine => Tyramine + CO2 in the cytosol_0. L-Tyrosine carboxy-lyase (EC 4.1.1.28), encoded by kb|g.261663.CDS.337.

ATP biosynthesis
- 4 H+ [extracellular_0] + Phosphate [cytosol_0] + ADP [cytosol_0] <=> ATP [cytosol_0] + 3 H+ [cytosol_0] + H2O [cytosol_0]. ATP synthase (four protons for one ATP) (EC 3.6.3.14), encoded by unknown genes and kb|g.261663.CDS.685 and unknown gene and kb|g.261663.CDS.682 and kb|g.261663.CDS.683 and kb|g.261663.CDS.684 and unknown gene and kb|g.261663.CDS.681.

sedoheptulose bisphosphate bypass
- Sedoheptulose7-phosphate + ATP <=> ADP + Sedoheptulose 1,7-bisphosphate in the cytosol_0. ATP:Sedoheptulose 7-phosphate 1-phosphotransferase (EC 2.7.1.11), encoded by kb|g.261663.CDS.291.

Tryptophan metabolism
- L-Tryptophan + H+ => Tryptamine + CO2 in the cytosol_0. L-Tryptophan decarboxy-lyase (EC 4.1.1.28), encoded by kb|g.261663.CDS.337.
- L-Tryptophan + O2 => N-Formylkynurenine in the cytosol_0. L-tryptophan:oxygen 2,3-oxidoreductase (decyclizing) (EC 1.13.11.11), encoded by kb|g.261663.CDS.929.

aerobic respiration I (cytochrome c)
- H+ + Ubiquinone-8 + NADH => Ubiquinol-8 + NAD in the cytosol_0. NADH dehydrogenase (ubiquinone-8 ) (EC 1.6.5.3), encoded by kb|g.261663.CDS.128.
- Succinate + Ubiquinone-8 <=> Ubiquinol-8 + Fumarate in the cytosol_0. succinate dehydrogenase (irreversible) (EC 1.3.99.1), encoded by ((kb|g.261663.CDS.575 or kb|g.261663.CDS.574) and kb|g.261663.CDS.576) or kb|g.261663.CDS.576.

Carbon fixation in photosynthetic organisms
- Sedoheptulose 1,7-bisphosphate <=> D-Erythrose4-phosphate + Glycerone-phosphate in the cytosol_0. Sedoheptulose 1,7-bisphosphate D-glyceraldehyde-3-phosphate-lyase (EC 4.1.2.13), encoded by kb|g.261663.CDS.55.

Nitrogen metabolism
- H+ + H2CO3 <=> H2O + CO2 in the cytosol_0. Carbonic acid hydro-lyase (EC 4.2.1.1), encoded by kb|g.261663.CDS.704.
- 2 H+ + Carbamate <=> NH3 + CO2 in the cytosol_0. carbamate hydro-lyase (EC 4.2.1.104), encoded by unknown gene.

enterobacterial common antigen biosynthesis
- UDP-N-acetylglucosamine + Undecaprenylphosphate <=> UMP + Undecaprenyl diphospho N-acetyl-glucosamine in the cytosol_0. UDP-N-acetylglucosamine:undecaprenylphosphate N-acetylglucosamine -1-phosphate transferase (EC 2.7.8.33), encoded by kb|g.261663.CDS.596 or kb|g.261663.CDS.41.

rubber biosynthesis
- Isopentenyldiphosphate + Farnesyldiphosphate => PPi + trans,trans,cis-Geranylgeranyl diphosphate in the cytosol_0. Farnesyl diphosphate:Isopentenyl diphosphate farnesyl transferase (EC 2.5.1.-), encoded by kb|g.261663.CDS.891 or kb|g.261663.CDS.322.

Carbon fixation pathways in prokaryotes
- FADH2 + Fumarate => Succinate + FAD in the cytosol_0. Succinate:(acceptor) oxidoreductase (EC 1.3.99.1), encoded by (kb|g.261663.CDS.575 or kb|g.261663.CDS.574) and unknown gene and kb|g.261663.CDS.576.

aminopropanol phosphate biosynthesis II
- L-2-Amino-acetoacetate + H+ => Aminoacetone + CO2 in the cytosol_0. L-2-amino-3-oxobutanoate decarboxylation (spontaneous), encoded by unknown gene.

Tropane, piperidine and pyridine alkaloid biosynthesis
- 2-Aminoadipate 6-semialdehyde => delta1-Piperideine-6-L-carboxylate + H+ + H2O in the cytosol_0. 2-Aminoadipate 6-semialdehyde (EC 1.4.1.18), encoded by unknown gene.

Lysine degradation
- 2-Oxo-6-aminocaproate => delta1-Piperideine-2-carboxylate + H+ + H2O in the cytosol_0. 6-Amino-2-oxohexanoate cyclation, encoded by unknown gene.